Lactobacillus aviarius strain UMNLAv1 (Tjmoutinho/Lactobacillus): Pyruvate metabolism
Organism: Ligilactobacillus aviarius
6 reactions and 6 genes.
The model file names no subsystems; reactions are grouped by the subsystem or pathway that their identifiers have in BiGG, VMH, KEGG or MetaCyc, so a group may be only a fragment of its pathway.

1. (R)-Lactate:ferricytochrome-c 2-oxidoreductase, EC 1.1.2.4
   2 Cytochrome c3+ + D-Lactate ⇌ Pyruvate + 2 H+ + 2 Cytochrome c2+  (cytosol)
   Genes: 1606__SBML_DOT5SBML_DOT__peg_._495 or 1606__SBML_DOT5SBML_DOT__peg_._845

2. (R)-Lactate:NAD+ oxidoreductase, EC 1.1.1.28
   NAD + D-Lactate ⇌ NADH + Pyruvate + H+  (cytosol)
   Genes: (1606__SBML_DOT5SBML_DOT__peg_._495 or 1606__SBML_DOT5SBML_DOT__peg_._845) or (1606__SBML_DOT5SBML_DOT__peg_._495 or 1606__SBML_DOT5SBML_DOT__peg_._845)

3. (S)-Lactate:ferricytochrome-c 2-oxidoreductase, EC 1.1.2.3
   2 Cytochrome c3+ + L-Lactate ⇌ Pyruvate + 2 H+ + 2 Cytochrome c2+  (cytosol)
   Genes: 1606__SBML_DOT5SBML_DOT__peg_._1345

4. oxaloacetate carboxy-lyase (pyruvate-forming), EC 1.1.1.38, 1.1.1.40, 4.1.1.112
   Oxaloacetate + H+ → CO2 + Pyruvate  (cytosol)
   Genes: 1606__SBML_DOT5SBML_DOT__peg_._433

5. (S)-malate:NAD+ oxidoreductase (decarboxylating), EC 1.1.1.38, 1.1.1.39
   NAD + L-Malate → NADH + CO2 + Pyruvate  (cytosol)
   Genes: 1606__SBML_DOT5SBML_DOT__peg_._603

6. diphosphate:acetate phosphotransferase, EC 2.7.2.12
   PPi + Acetate ⇌ Phosphate + Acetylphosphate  (cytosol)
   Genes: 1606__SBML_DOT5SBML_DOT__peg_._1026

Genes: 1606__SBML_DOT5SBML_DOT__peg_._495, 1606__SBML_DOT5SBML_DOT__peg_._845, 1606__SBML_DOT5SBML_DOT__peg_._433, 1606__SBML_DOT5SBML_DOT__peg_._1345, 1606__SBML_DOT5SBML_DOT__peg_._603, 1606__SBML_DOT5SBML_DOT__peg_._1026